# Cardiolipin Biosynthesis CL(16:1(9Z)/16:1(9Z)/22:6(4Z,7Z,10Z,13Z,16Z,19Z)/16:1(9Z)) (SMP0069043, PW070056)

Organism: Mus musculus
Category: Metabolite Pathway / Metabolic
Propagated by homology from SMP0027594

## Description
Cardiolipin (CL) is an important component of the inner mitochondrial membrane where it constitutes about 20% of the total lipid composition. It is essential for the optimal function of numerous enzymes that are involved in mitochondrial energy metabolism (Wikipedia). Cardiolipin biosynthesis occurs mainly in the mitochondria, but there also exists an alternative synthesis route for CDP-diacylglycerol that takes place in the endoplasmic reticulum. This second route may supplement this pathway. All membrane-localized enzymes are coloured dark green in the image. First, dihydroxyacetone phosphate (or glycerone phosphate) from glycolysis is used by the cytosolic enzyme glycerol-3-phosphate dehydrogenase [NAD(+)] to synthesize sn-glycerol 3-phosphate. Second, the mitochondrial outer membrane enzyme glycerol-3-phosphate acyltransferase esterifies an acyl-group to the sn-1 position of sn-glycerol 3-phosphate to form 1-acyl-sn-glycerol 3-phosphate (lysophosphatidic acid or LPA). Third, the enzyme 1-acyl-sn-glycerol-3-phosphate acyltransferase converts LPA into phosphatidic acid (PA or 1,2-diacyl-sn-glycerol 3-phosphate) by esterifying an acyl-group to the sn-2 position of the glycerol backbone. PA is then transferred to the inner mitochondrial membrane to continue cardiolipin synthesis. Fourth, magnesium-dependent phosphatidate cytidylyltransferase catalyzes the conversion of PA into CDP-diacylglycerol. Fifth, CDP-diacylglycerol--glycerol-3-phosphate 3-phosphatidyltransferase synthesizes phosphatidylglycerophosphate (PGP). Sixth, phosphatidylglycerophosphatase and protein-tyrosine phosphatase dephosphorylates PGP to form phosphatidylglycerol (PG). Last, cardiolipin synthase catalyzes the synthesis of cardiolipin by transferring a phosphatidyl group from a second CDP-diacylglycerol to PG. It requires a divalent metal cation cofactor.

## Steps
1. NADH + Dihydroxyacetone phosphate + Hydrogen Ion => NAD + Glycerol 3-phosphate; catalyst: Glycerol-3-phosphate dehydrogenase [NAD(+)], cytoplasmic (Gpd1)
2. Palmitoleyl-CoA + Glycerol 3-phosphate => Coenzyme A + LPA(16:1(9Z)/0:0); catalyst: Glycerol-3-phosphate acyltransferase 1, mitochondrial (Gpam)
3. LPA(16:1(9Z)/0:0) + Palmitoleyl-CoA => Coenzyme A + PA(16:1(9Z)/16:1(9Z)); catalyst: 1-acyl-sn-glycerol-3-phosphate acyltransferase epsilon (Agpat5)
4. Transport: PA(16:1(9Z)/16:1(9Z)) [Mitochondrial Outer Membrane] => PA(16:1(9Z)/16:1(9Z)) [Mitochondrial Inner Membrane]
5. Cytidine triphosphate + PA(16:1(9Z)/16:1(9Z)) => CDP-DG(16:1(9Z)/16:1(9Z)) + Pyrophosphate; catalyst: Phosphatidate cytidylyltransferase 2 (Cds2); EC 2.7.7.41
6. CDP-DG(16:1(9Z)/16:1(9Z)) + Glycerol 3-phosphate => Cytidine monophosphate + PGP(16:1(9Z)/16:1(9Z)); catalyst: CDP-diacylglycerol--glycerol-3-phosphate 3-phosphatidyltransferase, mitochondrial (Pgs1); EC 2.7.8.5
7. PGP(16:1(9Z)/16:1(9Z)) + Water => PG(16:1(9Z)/16:1(9Z)) + Phosphate; catalyst: Phosphatidylglycerophosphatase and protein-tyrosine phosphatase 1 (Ptpmt1)
8. PG(16:1(9Z)/16:1(9Z)) + CDP-DG(22:6(4Z,7Z,10Z,13Z,16Z,19Z)/16:1(9Z)) => Cytidine monophosphate + CL(16:1(9Z)/16:1(9Z)/22:6(4Z,7Z,10Z,13Z,16Z,19Z)/16:1(9Z)); catalyst: Cardiolipin synthase (CMP-forming) (Crls1)

## Linked pathways
Glycolysis via Dihydroxyacetone phosphate

## Proteins
Glycerol-3-phosphate acyltransferase 1, mitochondrial (Gpam, Q61586); Phosphatidylglycerophosphatase and protein-tyrosine phosphatase 1 (Ptpmt1, Q66GT5); CDP-diacylglycerol--glycerol-3-phosphate 3-phosphatidyltransferase, mitochondrial (Pgs1, Q8BHF7); Phosphatidate cytidylyltransferase 2 (Cds2, Q99L43); 1-acyl-sn-glycerol-3-phosphate acyltransferase epsilon (Agpat5, Q9D1E8); Cardiolipin synthase (CMP-forming) (Crls1, Q80ZM8); Glycerol-3-phosphate dehydrogenase [NAD(+)], cytoplasmic (Gpd1, P13707)

## Metabolites
CDP-DG(16:1(9Z)/16:1(9Z)); CDP-DG(22:6(4Z,7Z,10Z,13Z,16Z,19Z)/16:1(9Z)); CL(16:1(9Z)/16:1(9Z)/22:6(4Z,7Z,10Z,13Z,16Z,19Z)/16:1(9Z)); Coenzyme A; Cytidine monophosphate; Cytidine triphosphate; Dihydroxyacetone phosphate; Glycerol 3-phosphate; Hydrogen Ion; LPA(16:1(9Z)/0:0); NAD; NADH; PA(16:1(9Z)/16:1(9Z)); PG(16:1(9Z)/16:1(9Z)); PGP(16:1(9Z)/16:1(9Z)); Palmitoleyl-CoA; Phosphate; Pyrophosphate; Water

## References
PMID 22409430